One subsystem of 2702.108 (emmamglass/Gardnerella_Pangenome), a genome-scale metabolic model of Gardnerella vaginalis: 5 reactions and 7 genes.
The model file names no subsystems; reactions are grouped by the subsystem or pathway that their identifiers have in BiGG, VMH, KEGG or MetaCyc, so a group may be only a fragment of its pathway.
Gene identifiers with a prefix, such as gwc:GWCH70_0704, appear to be sequence matches in KEGG and can belong to other species.

1. Sucrose Alpha-Glucohydrolase, EC 3.2.1.10, 3.2.1.20, 3.2.1.26
   Sucrose + H2O <-> D-Fructose + ALPHA-D-GLUCOSE  (cytosol)
   Genes: gwc:GWCH70_0704 or gva:HMPREF0424_1332

2. Lactose galactohydrolase, EC 3.2.1.108
   beta-Lactose + H2O <-> beta D-Galactose + ALPHA-D-GLUCOSE  (cytosol)
   Genes: bbf:BBB_0459

3. Galactan Galactohydrolase, EC 3.2.1.145, 3.2.1.23
   H2O -> beta D-Galactose  (cytosol)
   Genes: bbf:BBB_0459 or arh:AHiyo8_44430

4. 4-epimerase, EC 5.1.3.2
   UDP-glucose <-> UDP-galactose  (cytosol)
   Genes: gva:HMPREF0424_1119

5. UDP-D-galactopyranose furanomutase, EC 5.4.99.9
   UDP-galactose <-> UDP-D-galacto-1,4-furanose  (cytosol)
   Genes: lacy:A4V08_23345 or gva:HMPREF0424_1179

Subsystem: Galactose metabolism